One subsystem of AGORA2 Escherichia coli 2854350, a genome-scale metabolic model of Escherichia coli 2854350, version 2.01: 9 reactions and 7 genes.

- H2O + 1-phosphatidyl-1D-myo-inositol 3,4-bisphosphate(5-) -> 1-phosphatidyl-1D-myo-inositol 3-phosphate(3-) + phosphate in the cytosol. 1-Phosphatidyl-1D-Myo-Inositol-3, 4-Bisphosphate 4-Phosphohydrolase (EC 3.1.3.66), encoded by EC2854350_RS24475. Rhea 17196; KEGG R07299.
- ATP + 1D-myo-inositol 1,4,5-trisphosphate(6-) -> ADP + H+ + 1D-myo-inositol 1,3,4,5-tetrakisphosphate(8-) in the cytosol. Inositol-1, 4, 5-Trisphosphate 3-Kinase, encoded by EC2854350_RS06955 or WP_001507177.1. MetaNetX MNXR101564.
- H2O + 1D-myo-inositol 1-phosphate(2-) -> myo-inositol + phosphate in the cytosol. Myo-Inositol 1-Phosphatase (EC 3.1.3.25), encoded by EC2854350_RS15660. Rhea 27673; KEGG R01185; MetaNetX MNXR101570.
- H2O + 1D-myo-Inositol 3,4-bisphosphate -> 1D-myo-inositol 3-phosphate(2-) + phosphate in the cytosol. Inositol-3, 4-Bisphosphate 4-Phosphatase (EC 3.1.3.66), encoded by EC2854350_RS24475. MetaNetX MNXR100776.
- H2O + 1D-myo-inositol 3-phosphate(2-) -> myo-inositol + phosphate in the cytosol. Myo-Inositol 3-Phosphatase (EC 3.1.3.25), encoded by EC2854350_RS15660. Rhea 30742; KEGG R01187; MetaNetX MNXR101574.
- H2O + 1D-myo-inositol 4-phosphate(2-) -> myo-inositol + phosphate in the cytosol. Myo-Inositol 4-Phosphatase (EC 3.1.3.25), encoded by EC2854350_RS15660. Rhea 30738; KEGG R01186; MetaNetX MNXR101579.
- H2O + myo-inositol hexakisphosphate(12-) <-> myo-inositol 1,3,4,5,6-pentakisphosphate(10-) + phosphate in the cytosol. myo-Inositol-hexakisphosphate 6-phosphohydrolase, encoded by EC2854350_RS25705.
- H2O + 1-phosphatidyl-1D-myo-inositol 3,4,5-trisphosphate(7-) <-> phosphatidylinositol 4,5-bisphosphate + phosphate in the cytosol. Phosphatidylinositol-3,4,5-trisphosphate 3-phosphohydrolase, encoded by WP_000491499.1.
- ATP + 1-phosphatidyl-1D-myo-inositol 4-phosphate(3-) <-> ADP + H+ + phosphatidylinositol 4,5-bisphosphate in the cytosol. ATP:1-phosphatidyl-1D-myo-inositol-4-phosphate 5-phosphotransferase, encoded by WP_000193393.1.

Subsystem: Inositol phosphate metabolism